Cardiolipin Biosynthesis CL(16:0/16:0/16:0/18:1(11Z)) (SMP0077154, PW078170)

Organism: Bos taurus
Category: Metabolite Pathway / Metabolic
Propagated by homology from SMP0026957

Description
Cardiolipin (CL) is an important component of the inner mitochondrial membrane where it constitutes about 20% of the total lipid composition. It is essential for the optimal function of numerous enzymes that are involved in mitochondrial energy metabolism. (Wikipedia) Cardiolipin biosynthesis occurs mainly in the mitochondria, but there also exists an alternative synthesis route for CDP-diacylglycerol that takes place in the endoplasmic reticulum. This second route may supplement this pathway. All membrane-localized enzymes are coloured dark green in the image. First, dihydroxyacetone phosphate (or glycerone phosphate) from glycolysis is used by the cytosolic enzyme glycerol-3-phosphate dehydrogenase [NAD(+)] to synthesize sn-glycerol 3-phosphate. Second, the mitochondrial outer membrane enzyme glycerol-3-phosphate acyltransferase esterifies an acyl-group to the sn-1 position of sn-glycerol 3-phosphate to form 1-acyl-sn-glycerol 3-phosphate (lysophosphatidic acid or LPA). Third, the enzyme 1-acyl-sn-glycerol-3-phosphate acyltransferase converts LPA into phosphatidic acid (PA or 1,2-diacyl-sn-glycerol 3-phosphate) by esterifying an acyl-group to the sn-2 position of the glycerol backbone. PA is then transferred to the inner mitochondrial membrane to continue cardiolipin synthesis. Fourth, magnesium-dependent phosphatidate cytidylyltransferase catalyzes the conversion of PA into CDP-diacylglycerol. Fifth, CDP-diacylglycerol--glycerol-3-phosphate 3-phosphatidyltransferase synthesizes phosphatidylglycerophosphate (PGP). Sixth, phosphatidylglycerophosphatase and protein-tyrosine phosphatase dephosphorylates PGP to form phosphatidylglycerol (PG). Last, cardiolipin synthase catalyzes the synthesis of cardiolipin by transferring a phosphatidyl group from a second CDP-diacylglycerol to PG. It requires a divalent metal cation cofactor.

Proteins
Glycerol-3-phosphate dehydrogenase [NAD(+)], cytoplasmic (GPD1, Q5EA88); Phosphatidate cytidylyltransferase 2 (CDS2, A0JNC1); Dihydroxyacetone phosphate acyltransferase (GNPAT, A4IF87); CDP-diacylglycerol--glycerol-3-phosphate 3-phosphatidyltransferase, mitochondrial (PGS1, Q2KJ28); CRLS1 protein (CRLS1, A5PJS7); Protein tyrosine phosphatase, mitochondrial 1 (PTPMT1, Q2NKZ7); 1-acyl-sn-glycerol-3-phosphate acyltransferase delta (AGPAT4, Q5E9R2)

Metabolites
CDP-DG(16:0/16:0); CDP-DG(16:0/18:1(11Z)); CL(16:0/16:0/16:0/18:1(11Z)); Coenzyme A; Cytidine monophosphate; Cytidine triphosphate; Dihydroxyacetone phosphate; Glycerol 3-phosphate; Hydrogen Ion; LPA(16:0/0:0); NAD; NADH; PA(16:0/16:0); PG(16:0/16:0); PGP(16:0/16:0); Palmityl-CoA; Phosphate; Pyrophosphate; Water

Reactions
1. NADH + Dihydroxyacetone phosphate + Hydrogen Ion => NAD + Glycerol 3-phosphate; enzyme: Glycerol-3-phosphate dehydrogenase [NAD(+)], cytoplasmic (GPD1)
2. Palmityl-CoA + Glycerol 3-phosphate => Coenzyme A + LPA(16:0/0:0); enzyme: Dihydroxyacetone phosphate acyltransferase (GNPAT)
3. Palmityl-CoA + LPA(16:0/0:0) => Coenzyme A + PA(16:0/16:0); enzyme: 1-acyl-sn-glycerol-3-phosphate acyltransferase delta (AGPAT4)
4. Transport: PA(16:0/16:0) [Mitochondrial Outer Membrane] => PA(16:0/16:0) [Mitochondrial Inner Membrane]
5. Cytidine triphosphate + PA(16:0/16:0) => Pyrophosphate + CDP-DG(16:0/16:0); enzyme: Phosphatidate cytidylyltransferase 2 (CDS2); EC 2.7.7.41
6. Glycerol 3-phosphate + CDP-DG(16:0/16:0) => Cytidine monophosphate + PGP(16:0/16:0); enzyme: CDP-diacylglycerol--glycerol-3-phosphate 3-phosphatidyltransferase, mitochondrial (PGS1); EC 2.7.8.5
7. Water + PGP(16:0/16:0) => PG(16:0/16:0) + Phosphate; enzyme: Protein tyrosine phosphatase, mitochondrial 1 (PTPMT1)
8. PG(16:0/16:0) + CDP-DG(16:0/18:1(11Z)) => Cytidine monophosphate + CL(16:0/16:0/16:0/18:1(11Z)); enzyme: CRLS1 protein (CRLS1)

Linked pathways
Glycolysis via Dihydroxyacetone phosphate

References
PMID 22409430, PMID 16305752, PMID 19393038